A KEGG organism pathway
Organism: Rhodopseudomonas sp. P2A-2r (Prokaryotes > Bacteria > Alphaproteobacteria > Rhodopseudomonas)
Projected from a reference pathway through KEGG orthologs, so not all of it need apply to this organism.
Only part of this genome's gene assignments is listed here.

[Reaction sequence 1]
1. D-Fructose 6-phosphate <=> D-Mannose 6-phosphate. D-Mannose 6-phosphate <=> D-Fructose 6-phosphate (R00772, EC 5.3.1.8). Catalysed by mannose-1-phosphate guanylyltransferase / mannose-6-phosphate isomerase: ONR75_23160.
2. D-Mannose 6-phosphate <=> D-Mannose 1-phosphate (R01818, EC 5.4.2.8). Catalysed by phosphomannomutase / phosphoglucomutase: ONR75_24580.
3. D-Mannose 1-phosphate <=> GDP-mannose. GTP + D-Mannose 1-phosphate <=> Diphosphate + GDP-mannose (R00885, EC 2.7.7.13). Catalysed by mannose-1-phosphate guanylyltransferase / mannose-6-phosphate isomerase: ONR75_23160.

[Reaction sequence 2 (genes listed for only part of it)]
1. D-Fructose 6-phosphate => D-Glucosamine 6-phosphate. L-Glutamine + D-Fructose 6-phosphate <=> L-Glutamate + D-Glucosamine 6-phosphate (R00768, EC 2.6.1.16). Catalysed by glutamine---fructose-6-phosphate transaminase (isomerizing): glmS (ONR75_18865).
2. D-Glucosamine 6-phosphate <=> alpha-D-Glucosamine 1-phosphate. alpha-D-Glucosamine 1-phosphate <=> D-Glucosamine 6-phosphate (R02060, EC 5.4.2.10). Catalysed by phosphoglucosamine mutase: glmM (ONR75_25800).
3. alpha-D-Glucosamine 1-phosphate => N-Acetyl-alpha-D-glucosamine 1-phosphate. Reaction R05332.
4. N-Acetyl-alpha-D-glucosamine 1-phosphate => UDP-N-acetyl-alpha-D-glucosamine. Reaction R00416.
5. UDP-N-acetyl-alpha-D-glucosamine => UDP-N-acetyl-3-(1-carboxyvinyl)-D-glucosamine. Phosphoenolpyruvate + UDP-N-acetyl-alpha-D-glucosamine <=> UDP-N-acetyl-3-(1-carboxyvinyl)-D-glucosamine + Orthophosphate (R00660, EC 2.5.1.7). Catalysed by UDP-N-acetylglucosamine 1-carboxyvinyltransferase: murA (ONR75_04795).
6. UDP-N-acetyl-3-(1-carboxyvinyl)-D-glucosamine => UDP-N-acetylmuramate. UDP-N-acetylmuramate + NAD+ <=> UDP-N-acetyl-3-(1-carboxyvinyl)-D-glucosamine + NADH + H+ (R03191, EC 1.3.1.98). Catalysed by UDP-N-acetylmuramate dehydrogenase: murB (ONR75_27695). Alternatively: UDP-N-acetylmuramate + NADP+ <=> UDP-N-acetyl-3-(1-carboxyvinyl)-D-glucosamine + NADPH + H+ (R03192, EC 1.3.1.98). Catalysed by UDP-N-acetylmuramate dehydrogenase: murB.

[Reaction sequence 3 (genes listed for only part of it)]
1. alpha-D-Glucose => alpha-D-Glucose 6-phosphate. Reaction R01786 or R02189.
2. alpha-D-Glucose 6-phosphate <=> D-Glucose 1-phosphate. D-Glucose 1-phosphate <=> alpha-D-Glucose 6-phosphate (R00959, EC 5.4.2.2). Catalysed by phosphoglucomutase: pgm (ONR75_07550); phosphomannomutase / phosphoglucomutase: ONR75_24580.
3. D-Glucose 1-phosphate <=> UDP-glucose. UTP + D-Glucose 1-phosphate <=> Diphosphate + UDP-glucose (R00289, EC 2.7.7.9). Catalysed by UTP--glucose-1-phosphate uridylyltransferase: galU (ONR75_06485).

[Reaction sequence 4 (genes listed for only part of it)]
1. 1,6-Anhydro-N-acetyl-beta-muramate => N-Acetylmuramic acid 6-phosphate. ATP + 1,6-Anhydro-N-acetyl-beta-muramate + H2O <=> ADP + N-Acetylmuramic acid 6-phosphate (R12755, EC 2.7.1.170). Catalysed by anhydro-N-acetylmuramic acid kinase: ONR75_16820.
2. N-Acetylmuramic acid 6-phosphate => N-Acetylmuramate. Reaction R11785.
3. N-Acetylmuramate => N-Acetylmuramic acid alpha-1-phosphate. Reaction R11024.
4. N-Acetylmuramic acid alpha-1-phosphate => UDP-N-acetylmuramate. N-Acetylmuramic acid alpha-1-phosphate + UTP <=> UDP-N-acetylmuramate + Diphosphate (R11025, EC 2.7.7.99). Catalysed by N-acetyl-alpha-D-muramate 1-phosphate uridylyltransferase: ONR75_00740.

[Further reactions]
* UDP-glucuronate <=> UDP-D-galacturonate (R01385, EC 5.1.3.6). Catalysed by UDP-glucuronate 4-epimerase: ONR75_23165.
* UDP-glucose <=> UDP-alpha-D-galactose (R00291, EC 5.1.3.2). Catalysed by UDP-glucose 4-epimerase: ONR75_25590, ONR75_29430.
* Chitobiose => N-Acetyl-D-glucosamine. Chitobiose + H2O <=> 2 N-Acetyl-D-glucosamine (R00022, EC 3.2.1.52). Catalysed by beta-N-acetylhexosaminidase: nagZ (ONR75_19280).
* D-Glucose 1-phosphate => dTDP-glucose. dTTP + D-Glucose 1-phosphate <=> Diphosphate + dTDP-glucose (R02328, EC 2.7.7.24). Catalysed by glucose-1-phosphate thymidylyltransferase: rfbA (ONR75_25245).
* D-Mannose => D-Mannose 6-phosphate. Protein N(pi)-phospho-L-histidine + D-Mannose <=> Protein histidine + D-Mannose 6-phosphate (R02630, EC 2.7.1.191). Catalysed by mannose PTS system EIIA component: ONR75_30415.

Name of this pathway: Amino sugar and nucleotide sugar metabolism - Rhodopseudomonas sp. P2A-2r
KEGG pathway rhor00520
Class: Metabolism > Glycan biosynthesis and metabolism

[Modules complete in this genome]
* GDP-Man biosynthesis, Fru-6P => GDP-Man (M01000)
